Lactobacillus plantarum subsp. plantarum strain wikim18 (Tjmoutinho/Lactobacillus): Fatty acid biosynthesis
Organism: Lactiplantibacillus plantarum subsp. plantarum
18 reactions and 5 genes.
The model file names no subsystems; reactions are grouped by the subsystem or pathway that their identifiers have in BiGG, VMH, KEGG or MetaCyc, so a group may be only a fragment of its pathway.

1. Dodecanoyl-[acyl-carrier protein]:malonyl-CoA C-acyltransferase(decarboxylating, oxoacyl- and enoyl-reducing), EC 1.3.1.9, 2.3.1.86
   NADH + 2 H+ + (2E)-Dodecenoyl-[acp] -> NAD + Dodecanoyl-ACP  (cytosol)
   Genes: 337330_._6_._peg_._452

2. dodecanoyl-[acyl-carrier-protein]:malonyl-[acyl-carrier-protein] C-acyltransferase (decarboxylating), EC 2.3.1.179, 2.3.1.180, 2.3.1.41
   Dodecanoyl-ACP + Malonyl-acyl-carrierprotein- -> CO2 + 3-oxotetradecanoyl-acp + ACP  (cytosol)
   Genes: (337330_._6_._peg_._299 or 337330_._6_._peg_._442) and 337330_._6_._peg_._446

3. [Acyl-carrier-protein] acetyltransferase
   CoA + H+ + hexadecanoyl-acp <-> Palmitoyl-CoA + ACP  (cytosol)
   Genes: 337330_._6_._peg_._444

4. Malonyl-CoA:[acyl-carrier-protein] S-malonyltransferase, EC 2.3.1.39, 2.3.1.85, 2.3.1.86
   H+ + Malonyl-CoA + ACP <-> CoA + Malonyl-acyl-carrierprotein-  (cytosol)
   Genes: 337330_._6_._peg_._444

5. butyryl-[acyl-carrier protein]:malonyl-[acyl-carrier-protein] C-acyltransferase (decarboxylating), EC 2.3.1.179, 2.3.1.180, 2.3.1.41
   Butyryl-ACP + Malonyl-acyl-carrierprotein- -> CO2 + 3-Oxohexanoyl-[acp] + ACP  (cytosol)
   Genes: (337330_._6_._peg_._299 or 337330_._6_._peg_._442) and 337330_._6_._peg_._446

6. acetyl-CoA:[acyl-carrier-protein] S-acetyltransferase, EC 2.3.1.179, 2.3.1.180, 2.3.1.38
   Acetyl-CoA + ACP <-> CoA + Acetyl-ACP  (cytosol)
   Genes: (337330_._6_._peg_._299 or 337330_._6_._peg_._442) and 337330_._6_._peg_._446

7. Acyl-[acyl-carrier-protein]:malonyl-[acyl-carrier-protein] C-acyltransferase (decarboxylating), EC 2.3.1.179, 2.3.1.180, 2.3.1.41
   Malonyl-acyl-carrierprotein- + Acetyl-ACP -> CO2 + Acetoacetyl-ACP + ACP  (cytosol)
   Genes: (337330_._6_._peg_._299 or 337330_._6_._peg_._442) and 337330_._6_._peg_._446

8. hexanoyl-[acyl-carrier protein]:malonyl-[acyl-carrier-protein] C-acyltransferase (decarboxylating), EC 2.3.1.179, 2.3.1.180, 2.3.1.41
   H+ + Hexanoyl-ACP + Malonyl-acyl-carrierprotein- -> CO2 + 3-oxooctanoyl-acp + ACP  (cytosol)
   Genes: (337330_._6_._peg_._299 or 337330_._6_._peg_._442) and 337330_._6_._peg_._446

9. Decanoyl-[acyl-carrier protein]:malonyl-[acyl-carrier-protein] C-acyltransferase (decarboxylating), EC 2.3.1.179, 2.3.1.180, 2.3.1.41
   Decanoyl-ACP + Malonyl-acyl-carrierprotein- -> CO2 + 3-oxododecanoyl-acp + ACP  (cytosol)
   Genes: (337330_._6_._peg_._299 or 337330_._6_._peg_._442) and 337330_._6_._peg_._446

10. Tetradecanoyl-[acyl-carrier protein]:malonyl-[acyl-carrier-protein] C-acyltransferase (decarboxylating), EC 2.3.1.179, 2.3.1.180, 2.3.1.41
   Myristoyl-ACP + Malonyl-acyl-carrierprotein- -> CO2 + 3-oxohexadecanoyl-acp + ACP  (cytosol)
   Genes: (337330_._6_._peg_._299 or 337330_._6_._peg_._442) and 337330_._6_._peg_._446

11. Octanoyl-[acyl-carrier protein]:malonyl-[acyl-carrier-protein] C-acyltransferase (decarboxylating), EC 2.3.1.179, 2.3.1.180, 2.3.1.41
   Octanoyl-ACP + Malonyl-acyl-carrierprotein- -> CO2 + 3-oxodecanoyl-acp + ACP  (cytosol)
   Genes: (337330_._6_._peg_._299 or 337330_._6_._peg_._442) and 337330_._6_._peg_._446

12. Decanoyl-[acyl-carrier protein]:malonyl-CoA C-acyltransferase(decarboxylating, oxoacyl- and enoyl-reducing), EC 1.3.1.9, 2.3.1.86
   NADH + 2 H+ + (2E)-Decenoyl-[acp] -> NAD + Decanoyl-ACP  (cytosol)
   Genes: 337330_._6_._peg_._452

13. Butyryl-[acyl-carrier protein]:malonyl-CoA C-acyltransferase(decarboxylating, oxoacyl- and enoyl-reducing), EC 1.3.1.9, 2.3.1.86
   NADH + 2 H+ + But-2-enoyl-[acyl-carrier protein] -> NAD + Butyryl-ACP  (cytosol)
   Genes: 337330_._6_._peg_._452

14. rxn07579, EC 1.3.1.-, 1.3.1.9
   NADH + H+ + (2E)-Octadecenoyl-[acp] <-> NAD + Stearoyl-[acyl-carrier protein]  (cytosol)
   Genes: 337330_._6_._peg_._452

15. Octanoyl-[acyl-carrier protein]:malonyl-CoA C-acyltransferase(decarboxylating, oxoacyl- and enoyl-reducing), EC 1.3.1.9, 2.3.1.86
   NADH + H+ + (2E)-Octenoyl-[acp] -> NAD + Octanoyl-ACP  (cytosol)
   Genes: 337330_._6_._peg_._452

16. Hexadecanoyl-[acyl-carrier protein]:malonyl-CoA C-acyltransferase(decarboxylating, oxoacyl- and enoyl-reducing), EC 1.3.1.9, 2.3.1.86
   NADH + H+ + (2E)-Hexadecenoyl-[acp] -> NAD + hexadecanoyl-acp  (cytosol)
   Genes: 337330_._6_._peg_._452

17. Tetradecanoyl-[acyl-carrier protein]:malonyl-CoA C-acyltransferase(decarboxylating, oxoacyl- and enoyl-reducing), EC 1.3.1.9, 2.3.1.86
   NADH + 2 H+ + (2E)-Tetradecenoyl-[acp] -> NAD + Myristoyl-ACP  (cytosol)
   Genes: 337330_._6_._peg_._452

18. Hexanoyl-[acyl-carrier protein]:malonyl-CoA C-acyltransferase(decarboxylating, oxoacyl- and enoyl-reducing), EC 1.3.1.9, 2.3.1.86
   NADH + H+ + (2E)-Hexenoyl-[acp] -> NAD + Hexanoyl-ACP  (cytosol)
   Genes: 337330_._6_._peg_._452

Genes: 337330_._6_._peg_._299, 337330_._6_._peg_._442, 337330_._6_._peg_._446, 337330_._6_._peg_._452, 337330_._6_._peg_._444